# African trypanosomiasis - Canis lupus dingo (dingo)
KEGG pathway clud05143
Organism: Canis lupus dingo (dingo) (Eukaryotes > Animals > Mammals > Carnivora)
Projected from a reference pathway through KEGG orthologs, so not all of it need apply to this organism.
Class: Human Diseases > Infectious disease: parasitic

Interactions and regulation (reference wiring, genes placed by orthology)
* Key: -> activation, -| inhibition, => induced expression, =| repressed expression, --- binding, -+- dissociation, ..> indirect effect, -/- lost interaction, ... state change.
* TNF => VCAM1; SELE; ICAM1
* FASLG -> FAS (binding/association)
* TLR9 -> MYD88
* THOP1 -| KNG1
* IFNG => ICAM1; IDO1/IDO2
* F2RL1 -> 112644686 [GNAQ]
* 112644686 [GNAQ] -> PLCB3 group (PLCB3, PLCB4, PLCB1, PLCB2) (indirect effect)
* PLCB3 group -> PRKCA/PRKCB/PRKCG (indirect effect) via Calcium cation

Genes
* IDO1 (112653230): indoleamine 2,3-dioxygenase 1 [K00463; EC 1.13.11.52]
* IDO2 (112653288): indoleamine 2,3-dioxygenase 2 isoform X1 [K00463; EC 1.13.11.52]
* THOP1 (112666240): thimet oligopeptidase isoform X1 [K01392; EC 3.4.24.15]
* PRKCA (112652873): protein kinase C alpha type isoform X1 [K02677; EC 2.7.11.13]
* TNF (112641287): tumor necrosis factor [K03156]
* KNG1 (112662728): kininogen [K03898]
* F2RL1 (112653186): coagulation factor II (thrombin) receptor-like 1 [K04234]
* FASLG (112648603): tumor necrosis factor ligand superfamily member 6 [K04389]
* FAS (112656223): tumor necrosis factor receptor superfamily member 6 isoform X2 [K04390]
* IL1B (112664386): interleukin-1 beta [K04519]
* 112644686: guanine nucleotide-binding protein G(q) subunit alpha isoform X2 [K04634]
* IFNG (112677888): interferon gamma [K04687]
* MYD88 (112668882): myeloid differentiation primary response protein MyD88 [K04729]
* IL6 (112670562): interleukin-6 [K05405]
* IL12A (112645861): interleukin-12 subunit alpha isoform X1 [K05406]
* IL12B (112651834): interleukin-12 subunit beta [K05425]
* IL10 (112648300): interleukin-10 [K05443]
* IL18 (112671334): LOW QUALITY PROTEIN: interleukin-18 [K05482]
* PLCB3 (112659377): 1-phosphatidylinositol 4,5-bisphosphate phosphodiesterase beta-3 isoform X1 [K05858; EC 3.1.4.11]
* PLCB4 (112673608): 1-phosphatidylinositol 4,5-bisphosphate phosphodiesterase beta-4 isoform X2 [K05858; EC 3.1.4.11]
* PLCB1 (112673609): 1-phosphatidylinositol 4,5-bisphosphate phosphodiesterase beta-1 isoform X1 [K05858; EC 3.1.4.11]
* PLCB2 (112676127): 1-phosphatidylinositol 4,5-bisphosphate phosphodiesterase beta-2 isoform X5 [K05858; EC 3.1.4.11]
* LAMA4 (112658627): laminin subunit alpha-4 isoform X1 [K06241]
* ICAM1 (125753100): intercellular adhesion molecule 1 [K06490]
* SELE (112648658): E-selectin [K06494]
* VCAM1 (112640775): vascular cell adhesion protein 1 isoform X1 [K06527]
* 125755517: immunoglobulin gamma-1 heavy chain-like [K06856]
* APOA1 (112671278): apolipoprotein A-I [K08757]
* TLR9 (112665875): LOW QUALITY PROTEIN: toll-like receptor 9 [K10161]
* NPPA (112678119): natriuretic peptide A [K12334]
* 112667498: hemoglobin subunit beta isoform X1 [K13823]
* PRKCB (112640230): protein kinase C beta type isoform X1 [K19662; EC 2.7.11.13]
* PRKCG (112645036): protein kinase C gamma type [K19663; EC 2.7.11.13]
